One subsystem of azospira_genomic (mishakula-group/community_sampling), a genome-scale metabolic model of an organism or community that the file does not name: 7 reactions and 2 genes.
The model file names no subsystems; reactions are grouped by the subsystem or pathway that their identifiers have in BiGG, VMH, KEGG or MetaCyc, so a group may be only a fragment of its pathway.

- ATP0 [oryzae_c] + D-Fructose0 [oryzae_c] + 0.01 oryzae_KHK_oryzae_c upper bound [fraction_reaction] => H+0 [oryzae_c] + ADP0 [oryzae_c] + D-fructose-1-phosphate0 [oryzae_c]. ATP:D-fructose 1-phosphotransferase (EC 2.7.1.3), no gene assigned. KEGG R00866; MetaNetX MNXR100936.
- D-fructose-1-phosphate0 [oryzae_c] + 0.01 oryzae_FBA2_oryzae_c upper bound [fraction_reaction] <=> Glycerone-phosphate0 [oryzae_c] + D-Glyceraldehyde0 [oryzae_c] + 0.01 oryzae_FBA2_oryzae_c lower bound [fraction_reaction]. D-Fructose 1-phosphate D-glyceraldehyde-3-phosphate-lyase (EC 4.1.2.13, 4.1.2.7), encoded by NC_016616_1_48110_47052. KEGG R02568; MetaNetX MNXR99460.
- Glyceraldehyde3-phosphate0 [oryzae_c] + 0.01 oryzae_TPI_oryzae_c upper bound [fraction_reaction] <=> Glycerone-phosphate0 [oryzae_c] + 0.01 oryzae_TPI_oryzae_c lower bound [fraction_reaction]. D-glyceraldehyde-3-phosphate aldose-ketose-isomerase (EC 5.3.1.1), encoded by oryzae_NC_016616_1_3267518_3266766. KEGG R01015; MetaNetX MNXR104918.
- D-fructose-1,6-bisphosphate0 [oryzae_c] + 0.01 oryzae_FBA_oryzae_c upper bound [fraction_reaction] <=> Glycerone-phosphate0 [oryzae_c] + Glyceraldehyde3-phosphate0 [oryzae_c] + 0.01 oryzae_FBA_oryzae_c lower bound [fraction_reaction]. D-fructose-1,6-bisphosphate D-glyceraldehyde-3-phosphate-lyase (glycerone-phosphate-forming) (EC 4.1.2.13, 4.1.2.7), encoded by NC_016616_1_48110_47052. KEGG R01068; MetaNetX MNXR99459.
- Sedoheptulose 1,7-bisphosphate0 [oryzae_c] + 0.01 oryzae_FBA3_oryzae_c upper bound [fraction_reaction] <=> Glycerone-phosphate0 [oryzae_c] + D-Erythrose4-phosphate0 [oryzae_c] + 0.01 oryzae_FBA3_oryzae_c lower bound [fraction_reaction]. Sedoheptulose 1,7-bisphosphate D-glyceraldehyde-3-phosphate-lyase (EC 4.1.2.13, 4.1.2.7), encoded by NC_016616_1_48110_47052. KEGG R01829; MetaNetX MNXR99461.
- beta-D-Fructose 1,6-bisphosphate0 [oryzae_c] + 0.01 oryzae_rxn15116_oryzae_c0_oryzae_c upper bound [fraction_reaction] <=> Glycerone-phosphate0 [oryzae_c] + Glyceraldehyde3-phosphate0 [oryzae_c] + 0.01 oryzae_rxn15116_oryzae_c0_oryzae_c lower bound [fraction_reaction]. beta-D-fructose-1,6-bisphosphate D-glyceraldehyde-3-phosphate-lyase (glycerone-phosphate-forming) (EC 4.1.2.13, 4.1.2.7), encoded by NC_016616_1_48110_47052.
- ATP0 [oryzae_c] + D-Glyceraldehyde0 [oryzae_c] + 0.01 oryzae_TRIOK_oryzae_c upper bound [fraction_reaction] => H+0 [oryzae_c] + ADP0 [oryzae_c] + Glyceraldehyde3-phosphate0 [oryzae_c]. ATP:D-glyceraldehyde 3-phosphotransferase (EC 2.7.1.28), no gene assigned. KEGG R01059; MetaNetX MNXR104940.

Genes: oryzae_NC_016616_1_3267518_3266766, NC_016616_1_48110_47052

Subsystem: sucrose degradation V (sucrose alpha-glucosidase)